A KEGG organism pathway
Organism: Streptomyces malaysiensis subsp. malaysiensis CGMCC0516 (Prokaryotes > Bacteria > Actinomycetota > Streptomyces)
Genes are placed on KEGG's reference pathway by orthology. The organism may not use every step.
Only part of this genome's gene assignments is listed here.

[Reaction sequence 1]
(1) L-Methionine => S-Adenosyl-L-methionine. Orthophosphate + Diphosphate + S-Adenosyl-L-methionine <=> ATP + L-Methionine + H2O (R00177, EC 2.5.1.6). Catalysed by S-adenosylmethionine synthetase: BV401_36640.
(2) S-Adenosyl-L-methionine => S-Adenosyl-L-homocysteine. S-Adenosyl-L-methionine + DNA cytosine <=> S-Adenosyl-L-homocysteine + 5-Methylcytosine in DNA (R04858, EC 2.1.1.37). Catalysed by DNA (cytosine-5)-methyltransferase 1: BV401_24655, BV401_24660.
(3) S-Adenosyl-L-homocysteine => L-Homocysteine. S-Adenosyl-L-homocysteine + H2O <=> Adenosine + L-Homocysteine (R00192, EC 3.13.2.1). Catalysed by adenosylhomocysteinase: BV401_19125.
(4) L-Serine + L-Homocysteine => L-Cystathionine. L-Serine + L-Homocysteine <=> L-Cystathionine + H2O (R01290, EC 4.2.1.22). Catalysed by cystathionine beta-synthase: BV401_19450.

[Reaction sequence 2 (genes listed for only part of it)]
(1) L-Aspartate => 4-Phospho-L-aspartate. ATP + L-Aspartate <=> ADP + 4-Phospho-L-aspartate (R00480, EC 2.7.2.4). Catalysed by aspartate kinase: BV401_22020.
(2) 4-Phospho-L-aspartate => L-Aspartate 4-semialdehyde. L-Aspartate 4-semialdehyde + Orthophosphate + NADP+ <=> 4-Phospho-L-aspartate + NADPH + H+ (R02291, EC 1.2.1.11). Catalysed by aspartate-semialdehyde dehydrogenase: BV401_16785, BV401_22015.
(3) L-Aspartate 4-semialdehyde <=> L-Homoserine. L-Homoserine + NAD+ <=> L-Aspartate 4-semialdehyde + NADH + H+ (R01773, EC 1.1.1.3). Catalysed by homoserine dehydrogenase: BV401_20270, BV401_30325. Alternatively: L-Homoserine + NADP+ <=> L-Aspartate 4-semialdehyde + NADPH + H+ (R01775, EC 1.1.1.3). Catalysed by homoserine dehydrogenase: BV401_20270, BV401_30325.
(4) L-Homoserine <=> O-Succinyl-L-homoserine. Reaction R01777.
(5) O-Succinyl-L-homoserine => L-Cystathionine. O-Succinyl-L-homoserine + L-Cysteine <=> L-Cystathionine + Succinate (R03260, EC 2.5.1.48). Catalysed by cystathionine gamma-synthase: BV401_00660, BV401_27905.
(6) From the product of step 3: L-Homoserine => O-Phospho-L-homoserine. ATP + L-Homoserine <=> ADP + O-Phospho-L-homoserine (R01771, EC 2.7.1.39). Catalysed by homoserine kinase: BV401_30335.
(7) O-Phospho-L-homoserine => L-Cystathionine. Reaction R13363.
(8) L-Cystathionine => L-Homocysteine. Reaction R01286.
(9) L-Homocysteine => L-Methionine. 5-Methyltetrahydrofolate + L-Homocysteine <=> Tetrahydrofolate + L-Methionine (R00946, EC 2.1.1.13). Catalysed by 5-methyltetrahydrofolate--homocysteine methyltransferase: BV401_11100. Alternatively: 5-Methyltetrahydropteroyltri-L-glutamate + L-Homocysteine <=> Tetrahydropteroyltri-L-glutamate + L-Methionine (R04405, EC 2.1.1.14). Catalysed by 5-methyltetrahydropteroyltriglutamate--homocysteine methyltransferase: BV401_08505.

[Further reactions]
S-Adenosylmethioninamine => 5'-Methylthioadenosine. S-Adenosylmethioninamine + Putrescine <=> 5'-Methylthioadenosine + Spermidine (R01920, EC 2.5.1.16). Catalysed by spermidine synthase: BV401_24245.
5'-Methylthioadenosine => S-Methyl-5-thio-D-ribose 1-phosphate. 5'-Methylthioadenosine + Orthophosphate <=> Adenine + S-Methyl-5-thio-D-ribose 1-phosphate (R01402, EC 2.4.2.28). Catalysed by 5'-methylthioadenosine phosphorylase: BV401_27270; purine-nucleoside/S-methyl-5'-thioadenosine phosphorylase / adenosine deaminase: BV401_13535.
S-Methyl-5-thio-D-ribose 1-phosphate <=> S-Methyl-5-thio-D-ribulose 1-phosphate (R04420, EC 5.3.1.23). Catalysed by methylthioribose-1-phosphate isomerase: BV401_19095.
L-Cystathionine <=> L-Cysteine. L-Cystathionine + H2O <=> L-Cysteine + Ammonia + 2-Oxobutanoate (R01001, EC 4.4.1.1). Catalysed by cystathionine gamma-lyase: BV401_22865.
O-Acetyl-L-serine + Hydrogen sulfide => L-Cysteine. O-Acetyl-L-serine + Hydrogen sulfide <=> L-Cysteine + Acetate (R00897, EC 2.5.1.47). Catalysed by cysteine synthase: BV401_07685.
5'-Methylthioadenosine => 5'-S-Methyl-5'-thioinosine. 5'-Methylthioadenosine + H2O <=> 5'-S-Methyl-5'-thioinosine + Ammonia (R09660, EC 3.5.4.31). Catalysed by 5-methylthioadenosine/S-adenosylhomocysteine deaminase: BV401_09630.
L-Homocysteine => L-Methionine. S-Methyl-L-methionine + L-Homocysteine <=> 2 L-Methionine (R11063, EC 2.1.1.10). Catalysed by homocysteine S-methyltransferase: BV401_33115.
S-Inosyl-L-homocysteine => S-Adenosyl-L-homocysteine. S-Adenosyl-L-homocysteine + H2O <=> S-Inosyl-L-homocysteine + Ammonia (R00193, EC 3.5.4.28). Catalysed by 5-methylthioadenosine/S-adenosylhomocysteine deaminase: BV401_09630.
O-Acetyl-L-homoserine => L-Homocysteine. O-Acetyl-L-homoserine + Thiosulfate + Thioredoxin + H+ <=> L-Homocysteine + Sulfite + Thioredoxin disulfide + Acetate (R02026). Catalysed by cystathionine gamma-synthase: BV401_00660, BV401_27905.
O-Acetyl-L-homoserine => L-Cystathionine. O-Acetyl-L-homoserine + L-Cysteine <=> L-Cystathionine + Acetate (R03217, EC 2.5.1.48). Catalysed by cystathionine gamma-synthase: BV401_00660, BV401_27905.
O-Succinyl-L-homoserine => 2-Oxobutanoate. O-Succinyl-L-homoserine + H2O <=> 2-Oxobutanoate + Succinate + Ammonia (R00999, EC 2.5.1.48). Catalysed by cystathionine gamma-synthase: BV401_00660, BV401_27905.
2-Oxobutanoate <=> (S)-2-Aminobutanoate. (S)-2-Aminobutanoate + 2-Oxoglutarate <=> 2-Oxobutanoate + L-Glutamate (R10991, EC 2.6.1.42). Catalysed by branched-chain amino acid aminotransferase: BV401_31350, BV401_36280.
(S)-2-Aminobutanoate => gamma-L-Glutamyl-L-2-aminobutyrate. ATP + L-Glutamate + (S)-2-Aminobutanoate <=> ADP + Orthophosphate + gamma-L-Glutamyl-L-2-aminobutyrate (R10993, EC 6.3.2.2). Catalysed by glutamate---cysteine ligase: BV401_40785.
O-Succinyl-L-homoserine => L-Homocysteine. O-Succinyl-L-homoserine + Hydrogen sulfide <=> L-Homocysteine + Succinate (R01288, EC 2.5.1.48). Catalysed by cystathionine gamma-synthase: BV401_00660, BV401_27905.
L-Cysteine <=> Pyruvate. L-Cysteine + H2O <=> Hydrogen sulfide + Pyruvate + Ammonia (R00782, EC 4.4.1.1). Catalysed by cystathionine gamma-lyase: BV401_22865.
3-Sulfino-L-alanine => 3-Sulfinylpyruvate. 3-Sulfino-L-alanine + 2-Oxoglutarate <=> 3-Sulfinylpyruvate + L-Glutamate (R02619, EC 2.6.1.1). Catalysed by aspartate aminotransferase: BV401_01995, BV401_25950, BV401_34450.
Mercaptopyruvate => Pyruvate. Mercaptopyruvate + Thioredoxin <=> Hydrogen sulfide + Pyruvate + Thioredoxin disulfide (R03105, EC 2.8.1.2). Catalysed by thiosulfate/3-mercaptopyruvate sulfurtransferase: BV401_25015, BV401_32665.
L-Cysteine <=> Mercaptopyruvate. L-Cysteine + 2-Oxoglutarate <=> Mercaptopyruvate + Glutamate (R00896, EC 2.6.1.1). Catalysed by aspartate aminotransferase: BV401_01995, BV401_25950, BV401_34450.
L-Cysteate <=> 3-Sulfopyruvate. L-Cysteate + 2-Oxoglutarate <=> 3-Sulfopyruvate + L-Glutamate (R02433, EC 2.6.1.1). Catalysed by aspartate aminotransferase: BV401_01995, BV401_25950, BV401_34450.
L-Cysteine <=> D-Cysteine (R00903, EC 5.1.1.10). Catalysed by amino-acid racemase: BV401_00305.
L-Cystine => Thiocysteine. L-Cystine + H2O <=> Pyruvate + Ammonia + Thiocysteine (R02408, EC 4.4.1.1). Catalysed by cystathionine gamma-lyase: BV401_22865.
L-Serine => Dehydroalanine. L-Serine <=> Dehydroalanine + H2O (R00590, EC 4.3.1.17). Catalysed by L-serine dehydratase: BV401_27080, BV401_31060.
O-Phospho-L-serine <=> 3-Phosphonooxypyruvate. O-Phospho-L-serine + 2-Oxoglutarate <=> 3-Phosphonooxypyruvate + L-Glutamate (R04173, EC 2.6.1.52). Catalysed by phosphoserine aminotransferase: BV401_20575.
3-Phosphonooxypyruvate <=> 3-Phospho-D-glycerate. 3-Phospho-D-glycerate + NAD+ <=> 3-Phosphonooxypyruvate + NADH + H+ (R01513, EC 1.1.1.95). Catalysed by D-3-phosphoglycerate dehydrogenase / 2-oxoglutarate reductase: BV401_09115, BV401_31280.
O-Phospho-L-serine => L-Cysteine. O-Phospho-L-serine + Hydrogen sulfide <=> L-Cysteine + Orthophosphate (R07274, EC 2.5.1.47). Catalysed by cysteine synthase: BV401_07685.
O-Phospho-L-serine => S-Sulfo-L-cysteine. O-Phospho-L-serine + Thiosulfate <=> S-Sulfo-L-cysteine + Orthophosphate (R12092, EC 2.8.5.1). Catalysed by S-sulfo-L-cysteine synthase (3-phospho-L-serine-dependent): BV401_08065.
1-Aminocyclopropane-1-carboxylate => 2-Oxobutanoate. 1-Aminocyclopropane-1-carboxylate + H2O <=> 2-Oxobutanoate + Ammonia (R00997, EC 3.5.99.7). Catalysed by 1-aminocyclopropane-1-carboxylate deaminase: BV401_04565, BV401_26890.
(2R)-3-Sulfolactate <=> 3-Sulfopyruvate. (2R)-3-Sulfolactate + NAD+ <=> 3-Sulfopyruvate + NADH + H+ (R07136, EC 1.1.1.37). Catalysed by malate dehydrogenase: BV401_20145.

Name of this pathway: Cysteine and methionine metabolism - Streptomyces malaysiensis subsp. malaysiensis CGMCC0516
KEGG pathway sauo00270
Class: Metabolism > Amino acid metabolism

[Modules complete in this genome]
Methionine degradation (M00035)
Cysteine biosynthesis, homocysteine + serine => cysteine (M00338)
